Alcanivorax-pacificus (paromita98/RECONSTRUCTION-OF-GENOME-SCALE-METABOLIC-MODEL): L-arginine degradation I (arginase pathway)
Organism: Isoalcanivorax pacificus
8 reactions and 2 genes.

1. L-Ornithine:2-oxo-acid aminotransferase, EC 2.6.1.13
   2-Oxoglutarate + Ornithine ⇌ L-Glutamate + L-Glutamate5-semialdehyde  (cytosol)
   KEGG R00667; MetaNetX MNXR102220

2. L-Glutamate 5-semialdehyde:NAD+ oxidoreductase, EC 1.2.1.88, 1.5.1.12
   H2O + NAD + L-Glutamate5-semialdehyde → 2 H+ + NADH + L-Glutamate  (cytosol)
   Genes: NZ_CP004387_1_1605592_1607118 or NZ_CP004387_1_773321_771885
   KEGG R00245; MetaNetX MNXR103352

3. L-ornithine:2-oxoglutarate aminotransferase, EC 2.6.1.13
   2-Oxoglutarate + Ornithine → H2O + H+ + L-Glutamate + 3,4-Dihydro-2H-Pyrrole-2-carboxylate  (cytosol)
   KEGG R00668; MetaNetX MNXR106635

4. (S)-1-pyrroline-5-carboxylate:NAD+ oxidoreductase, EC 1.2.1.88, 1.5.1.12
   2 H2O + NAD + 1-Pyrroline-5-carboxylate → H+ + NADH + L-Glutamate  (cytosol)
   Genes: NZ_CP004387_1_1605592_1607118 or NZ_CP004387_1_773321_771885
   KEGG R00707; MetaNetX MNXR102301

5. (S)-1-pyrroline-5-carboxylate:NADP+ oxidoreductase, EC 1.2.1.88, 1.5.1.12
   2 H2O + NADP + 1-Pyrroline-5-carboxylate → H+ + L-Glutamate + NADPH  (cytosol)
   Genes: NZ_CP004387_1_1605592_1607118 or NZ_CP004387_1_773321_771885
   KEGG R00708; MetaNetX MNXR106651

6. L-1-Pyrroline-3-hydroxy-5-carboxylate:NAD+ oxidoreductase, EC 1.2.1.88, 1.5.1.12
   2 H2O + NAD + 3-Hydroxy-L-1-pyrroline-5-carboxylate ⇌ H+ + NADH + 4-Hydroxy-L-glutamate  (cytosol)
   Genes: NZ_CP004387_1_1605592_1607118 or NZ_CP004387_1_773321_771885

7. L-1-Pyrroline-3-hydroxy-5-carboxylate:NADP+ oxidoreductase, EC 1.2.1.88, 1.5.1.12
   2 H2O + NADP + 3-Hydroxy-L-1-pyrroline-5-carboxylate ⇌ H+ + NADPH + 4-Hydroxy-L-glutamate  (cytosol)
   Genes: NZ_CP004387_1_1605592_1607118 or NZ_CP004387_1_773321_771885

8. L-erythro-4-Hydroxyglutamate:NAD+ oxidoreductase, EC 1.2.1.88, 1.5.1.12
   2 H+ + NADH + 4-Hydroxy-L-glutamate ⇌ H2O + NAD + L-4-Hydroxyglutamatesemialdehyde  (cytosol)
   Genes: NZ_CP004387_1_1605592_1607118 or NZ_CP004387_1_773321_771885